Gut microbiome atlas model msp_0419: Chloroalkane and chloroalkene degradation
Organism: Bifidobacterium bifidum (metagenomic species pangenome msp_0419)
9 reactions.
The model file names no subsystems; reactions are grouped by the subsystem or pathway that their identifiers have in BiGG, VMH, KEGG or MetaCyc, so a group may be only a fragment of its pathway.

reaction | equation | compartment | EC | gene rule | PMID
rxn03596: 1,2-Dichloroethane halidohydrolase | H2O + Dutch liquid <-> H+ + Cl- + 2-Chloroethanol | cytosol | 3.8.1.5 | - | -
rxn03668: trans-1,3-Dichloropropene chlorohydrolase | H2O + trans-1,3-Dichloropropene <-> H+ + Cl- + trans-3-Chloro-2-propene-1-ol | cytosol | 3.8.1.5 | - | -
rxn03669: cis-1,3-Dichloropropene chlorohydrolase | H2O + cis-1,3-Dichloropropene <-> H+ + Cl- + cis-3-Chloro-2-propene-1-ol | cytosol | 3.8.1.5 | - | -
rxn14089: cis-3-Chloro-2-propene-1-ol:NAD+ oxidoreductase | NAD + cis-3-Chloro-2-propene-1-ol <-> NADH + H+ + cis-3-Chloroallyl aldehyde | cytosol | 1.1.1.1 | - | -
rxn06890 | H2O + cis-3-Chloroallyl aldehyde -> 3 H+ + cis-3-Chloroacrylic acid | cytosol | 1.2.1.3 | - | -
rxn14054: trans-3-Chloro-2-propene-1-ol:NAD+ oxidoreductase | NAD + trans-3-Chloro-2-propene-1-ol <-> NADH + H+ + 3-Chloroallyl aldehyde | cytosol | 1.1.1.1 | - | -
rxn03552 | H2O + 3-Chloroallyl aldehyde -> 3 H+ + trans-3-Chloroacrylic acid | cytosol | 1.2.1.3 | - | -
rxn03598: Chloroacetaldehyde:NAD+ oxidoreductase | H2O + NAD + 2-Chloroethanal -> NADH + 2 H+ + Chloroacetic acid | cytosol | 1.2.1.3 | - | -
rxn04074: ethylene oxide hydrolase | H2O + Ethylene oxide -> 1,2-Ethanediol | cytosol | 3.3.2.10 | - | -